# Cardiolipin Biosynthesis CL(20:3(11Z,14Z,17Z)/18:4(6Z,9Z,12Z,15Z)/20:2(11Z,14Z)/18:1(9Z)) (SMP0707175)

Organism: Rattus norvegicus
Category: Metabolite Pathway / Metabolic

## Description
Cardiolipin (CL) is an important component of the inner mitochondrial membrane where it constitutes about 20% of the total lipid composition. It is essential for the optimal function of numerous enzymes that are involved in mitochondrial energy metabolism (Wikipedia). Cardiolipin biosynthesis occurs mainly in the mitochondria, but there also exists an alternative synthesis route for CDP-diacylglycerol that takes place in the endoplasmic reticulum. This second route may supplement this pathway. All membrane-localized enzymes are coloured dark green in the image. First, dihydroxyacetone phosphate (or glycerone phosphate) from glycolysis is used by the cytosolic enzyme glycerol-3-phosphate dehydrogenase [NAD(+)] to synthesize sn-glycerol 3-phosphate. Second, the mitochondrial outer membrane enzyme glycerol-3-phosphate acyltransferase esterifies an acyl-group to the sn-1 position of sn-glycerol 3-phosphate to form 1-acyl-sn-glycerol 3-phosphate (lysophosphatidic acid or LPA). Third, the enzyme 1-acyl-sn-glycerol-3-phosphate acyltransferase converts LPA into phosphatidic acid (PA or 1,2-diacyl-sn-glycerol 3-phosphate) by esterifying an acyl-group to the sn-2 position of the glycerol backbone. PA is then transferred to the inner mitochondrial membrane to continue cardiolipin synthesis. Fourth, magnesium-dependent phosphatidate cytidylyltransferase catalyzes the conversion of PA into CDP-diacylglycerol. Fifth, CDP-diacylglycerol--glycerol-3-phosphate 3-phosphatidyltransferase synthesizes phosphatidylglycerophosphate (PGP). Sixth, phosphatidylglycerophosphatase and protein-tyrosine phosphatase dephosphorylates PGP to form phosphatidylglycerol (PG). Last, cardiolipin synthase catalyzes the synthesis of cardiolipin by transferring a phosphatidyl group from a second CDP-diacylglycerol to PG. It requires a divalent metal cation cofactor.

## References
PMID 15057822, PMID 22673903, PMID 15489334, PMID 15632090